One subsystem of Ectocarpus_orthofinder (natJimenez/eukaryo_methods), a genome-scale metabolic model of an organism or community that the file does not name: 11 reactions and 15 genes.

1. aspartate kinase, EC 2.7.2.4
   ATP + L-Aspartate → ADP + 4-Phospho-L-aspartate  (chloroplast)
   Genes: (CBJ32322.1) or (CBJ48947.1) or (CBJ48947.1)

2. aspartate-semialdehyde dehydrogenase, EC 1.2.1.11
   4-Phospho-L-aspartate + NADPH + H+ → L-Aspartate 4-semialdehyde + Phosphate + NADP+  (chloroplast)
   Genes: CBJ48383.1

3. homoserine dehydrogenase, EC 1.1.1.3
   L-Aspartate 4-semialdehyde + NADPH + H+ → L-Homoserine + NADP+  (chloroplast)
   Genes: (CBJ48947.1) or (CBJ48947.1)

4. dihydrodipicolinate synthase
   L-Aspartate 4-semialdehyde + Pyruvate → 2,3-Dihydrodipicolinate + 2 H2O + H+  (cytosol)
   Genes: CBJ32169.1

5. dihydrodipicolinate reductase, EC 1.5.1.34
   2,3-Dihydrodipicolinate + NADPH + H+ → 2,3,4,5-Tetrahydrodipicolinate + NADP+  (cytosol)
   Genes: CBN74026.1

6. LL-diaminopimelate aminotransferase
   2,3,4,5-Tetrahydrodipicolinate + L-Glutamate + H2O + H+ ⇌ LL-2,6-Diaminoheptanedioate + 2-Oxoglutarate  (cytosol)
   Genes: CBJ29029.1

7. diaminopimelate epimerase
   LL-2,6-Diaminoheptanedioate ⇌ meso-2,6-Diaminoheptanedioate  (cytosol)
   Genes: CBJ32916.1

8. diaminopimelate decarboxylase, EC 4.1.1.20
   meso-2,6-Diaminoheptanedioate + H+ → L-Lysine + CO2  (cytosol)
   Genes: CBJ32419.1 and CBJ32423.1 and CBJ32420.1

9. lysine---tRNA ligase
   ATP + L-Lysine + tRNA(Lys) → AMP + Diphosphate + L-Lysine-tRNA (Lys) + H+  (cytosol)
   Genes: CBN79710.1

10. Lysine-tRNA aminoacylhydrolase
   L-Lysine-tRNA (Lys) + H2O → L-Lysine + tRNA(Lys)  (cytosol)
   Genes: (CBJ32052.1 and CBJ32054.1) or (CBN77896.1)

11. lysine---tRNA ligase
   ATP + L-Lysine + tRNA(Lys) → AMP + Diphosphate + L-Lysine-tRNA (Lys) + H+  (mitochondria)
   Genes: (CBN79710.1) or (CBJ27015.1)

Genes: CBJ48383.1, CBJ32322.1, CBJ48947.1, CBJ29029.1, CBJ32916.1, CBJ32419.1, CBJ32423.1, CBJ32420.1, CBJ32169.1, CBN74026.1, CBN79710.1, CBJ27015.1, CBJ32052.1, CBJ32054.1, CBN77896.1

Subsystem: Lysine biosynthesis